LIHC (SysBioChalmers/EnzymeConstrained_humanModels): Carnitine shuttle (peroxisomal)
Organism: Homo sapiens
8 reactions and 7 genes.

reaction | equation | compartment | EC | gene rule | PMID
HMR_3027 | L-carnitine [cytosol] + malonyl-carnitin [peroxisome] <=> L-carnitine [peroxisome] + malonyl-carnitin [cytosol] | several | - | - | 14598172, 18406340, 6361812, 8132483, 1735445, 1988962, 2351134, 2355017, 7892212
HMR_3028 | CoA + malonyl-carnitin <=> L-carnitine + malonyl-CoA | peroxisome | 2.3.1.21 | CPT1A or CPT1C or CPT1B | 1735445, 1988962, 2355017, 6361812, 7892212
HMR_3029 | L-carnitine [cytosol] + O-acetylcarnitine [peroxisome] <=> L-carnitine [peroxisome] + O-acetylcarnitine [cytosol] | several | - | CRAT | 14598172, 1735445, 18406340, 1988962, 2351134, 2355017, 6361812, 7892212, 8132483
HMR_3030 | CoA + O-acetylcarnitine <=> acetyl-CoA + L-carnitine | peroxisome | 2.3.1.7 | CRAT | 2351134, 12562770, 14598172, 6361812, 8132483
HMR_3033 | L-carnitine [cytosol] + L-octanoylcarnitine [peroxisome] <=> L-carnitine [peroxisome] + L-octanoylcarnitine [cytosol] | several | - | SLC25A20 or SLC25A29 | 14598172, 18406340, 6361812, 8132483, 1735445, 1988962, 2351134, 2355017, 7892212
HMR_3034 | CoA + L-octanoylcarnitine <=> L-carnitine + octanoyl-CoA | peroxisome | 2.3.1.137 | CROT | 1735445, 1988962, 2355017, 6361812, 7892212
HMR_3035 | L-carnitine [cytosol] + O-propanoylcarnitine [peroxisome] <=> L-carnitine [peroxisome] + O-propanoylcarnitine [cytosol] | several | - | SLC25A20 or SLC25A29 | -
HMR_3037 | CoA + O-propanoylcarnitine <=> L-carnitine + propanoyl-CoA | peroxisome | 2.3.1.137 | CRAT | 2351134, 12562770